One subsystem of bin3.fa_assembly.RAST.mdl (vicru93/Community-scale-metabolic-modelling-in-AD), a genome-scale metabolic model of an organism or community that the file does not name: 3 reactions and 9 genes.
The model file names no subsystems; reactions are grouped by the subsystem or pathway that their identifiers have in BiGG, VMH, KEGG or MetaCyc, so a group may be only a fragment of its pathway.

reaction | equation | compartment | EC | gene rule | PMID
glycerol:NAD+ 2-oxidoreductase | NAD + Glycerol <=> NADH + H+ + Glycerone | cytosol | 1.1.1.6 | bin3.fa_assembly.RAST.CDS.2827_mRNA and bin3.fa_assembly.RAST.CDS.2827 and bin3.fa_assembly.RAST.CDS.605 and bin3.fa_assembly.RAST.CDS.605_mRNA | -
Glycerol:NAD+ oxidoreductase | NAD + Glycerol <=> NADH + H+ + D-Glyceraldehyde | cytosol | 1.1.1.21, 1.1.1.72, 1.1.1.1, 1.1.1.- | bin3.fa_assembly.RAST.CDS.3659 and bin3.fa_assembly.RAST.CDS.3659_mRNA | -
D-Glyceraldehyde:NAD+ oxidoreductase | H2O + NAD + D-Glyceraldehyde => NADH + 2 H+ + Glycerate | cytosol | 1.2.1.3 | (bin3.fa_assembly.RAST.CDS.1078 and bin3.fa_assembly.RAST.CDS.1078_mRNA) or bin3.fa_assembly.RAST.CDS.660 | -

Subsystem: Glycerolipid metabolism